Path2Models BMID000000141308: Naphthalene degradation
Organism: Klebsiella pneumoniae (strain 342)
2 reactions and 4 genes.
The model assigns no subsystems; reactions are grouped by the KEGG pathway of their KEGG reaction, so a group may be only a fragment of its pathway. Arrows are two-way because the pipeline did not curate directions.

1. 1-hydroxymethylnaphthalene:NAD+ oxidoreductase (MNXR16994_i), EC 1.1.1.1
   H(+) + NADH(2-) + 1-naphthaldehyde <=> (1-naphthyl)methanol + NAD(+)  (intracellular)
   Genes: KPK_2109 or KPK_2397 or KPK_2503 or KPK_5475

2. (2-naphthyl)methanol:NAD+ oxidoreductase (MNXR12173_i), EC 1.1.1.1, 1.1.1.90
   H(+) + NADH(2-) + 2-naphthaldehyde <=> (2-naphthyl)methanol + NAD(+)  (intracellular)
   Genes: KPK_2109 or KPK_2397 or KPK_2503 or KPK_5475